# Folate transport and metabolism - Bifidobacterium longum DJO10A
KEGG pathway blj04981
Organism: Bifidobacterium longum DJO10A (Prokaryotes > Bacteria > Actinomycetota > Bifidobacterium)
The steps and any description are KEGG's general ones. This genome's genes are matched to them by orthology.
Class: Organismal Systems > Digestive system

Genes:
  folA (BLD_1790): Dihydrofolate reductase [K00287; EC 1.5.1.3]
  thyA (BLD_1789): Thymidylate synthase [K00560; EC 2.1.1.45]
  glyA (BLD_0785): Glycine/serine hydroxymethyltransferase [K00600; EC 2.1.2.1]
  BLD_1674: 5-formyltetrahydrofolate cyclo-ligase [K01934; EC 6.3.3.2]
